Cardiolipin Biosynthesis CL(18:0/18:2(9Z,12Z)/20:2(11Z,14Z)/20:4(5Z,8Z,11Z,14Z)) (SMP0212718)

Organism: Homo sapiens
Category: Metabolite Pathway / Metabolic

Description
Cardiolipin (CL) is an important component of the inner mitochondrial membrane where it constitutes about 20% of the total lipid composition. It is essential for the optimal function of numerous enzymes that are involved in mitochondrial energy metabolism (Wikipedia). Cardiolipin biosynthesis occurs mainly in the mitochondria, but there also exists an alternative synthesis route for CDP-diacylglycerol that takes place in the endoplasmic reticulum. This second route may supplement this pathway. All membrane-localized enzymes are coloured dark green in the image. First, dihydroxyacetone phosphate (or glycerone phosphate) from glycolysis is used by the cytosolic enzyme glycerol-3-phosphate dehydrogenase [NAD(+)] to synthesize sn-glycerol 3-phosphate. Second, the mitochondrial outer membrane enzyme glycerol-3-phosphate acyltransferase esterifies an acyl-group to the sn-1 position of sn-glycerol 3-phosphate to form 1-acyl-sn-glycerol 3-phosphate (lysophosphatidic acid or LPA). Third, the enzyme 1-acyl-sn-glycerol-3-phosphate acyltransferase converts LPA into phosphatidic acid (PA or 1,2-diacyl-sn-glycerol 3-phosphate) by esterifying an acyl-group to the sn-2 position of the glycerol backbone. PA is then transferred to the inner mitochondrial membrane to continue cardiolipin synthesis. Fourth, magnesium-dependent phosphatidate cytidylyltransferase catalyzes the conversion of PA into CDP-diacylglycerol. Fifth, CDP-diacylglycerol--glycerol-3-phosphate 3-phosphatidyltransferase synthesizes phosphatidylglycerophosphate (PGP). Sixth, phosphatidylglycerophosphatase and protein-tyrosine phosphatase dephosphorylates PGP to form phosphatidylglycerol (PG). Last, cardiolipin synthase catalyzes the synthesis of cardiolipin by transferring a phosphatidyl group from a second CDP-diacylglycerol to PG. It requires a divalent metal cation cofactor.

Reactions among these elements
1. Dihydroxyacetone phosphate + NADH => Glycerol 3-phosphate + NAD; catalyst: Glycerol-3-phosphate dehydrogenase [NAD(+)], cytoplasmic (GPD1)
2. LysoPA(18:0/0:0) + Linoleoyl-CoA => PA(18:0/18:2(9Z,12Z)) + Coenzyme A; catalyst: 1-Acyl-sn-glycerol-3-phosphate acyltransferase epsilon (AGPAT5)
3. Cytidine triphosphate + PA(18:0/18:2(9Z,12Z)) => Pyrophosphate + CDP-DG(18:0/18:2(9Z,12Z)); catalyst: Phosphatidate cytidylyltransferase 2 (CDS2)
4. CDP-DG(18:0/18:2(9Z,12Z)) + Glycerol 3-phosphate => PGP(18:0/18:2(9Z,12Z)) + Cytidine monophosphate; catalyst: CDP-diacylglycerol--glycerol-3-phosphate 3-phosphatidyltransferase, mitochondrial (PGS1)

Proteins
Glycerol-3-phosphate dehydrogenase [NAD(+)], cytoplasmic (GPD1, P21695); 1-Acyl-sn-glycerol-3-phosphate acyltransferase epsilon (AGPAT5, Q9NUQ2); Phosphatidate cytidylyltransferase 2 (CDS2, O95674); CDP-diacylglycerol--glycerol-3-phosphate 3-phosphatidyltransferase, mitochondrial (PGS1, Q32NB8); Phosphatidylglycerophosphatase and protein-tyrosine phosphatase 1 (PTPMT1, Q8WUK0); Cardiolipin synthase (CRLS1, Q9UJA2); Glycerol-3-phosphate acyltransferase

Genes in the diagram
GPAM

Metabolites
CDP-DG(18:0/18:2(9Z,12Z)); Coenzyme A; Cytidine monophosphate; Cytidine triphosphate; Dihydroxyacetone phosphate; Glycerol 3-phosphate; Heptadecanoyl-CoA; Hydrogen Ion; Linoleoyl-CoA; LysoPA(18:0/0:0); NAD; NADH; PA(18:0/18:2(9Z,12Z)); PG(16:0/16:0); PGP(18:0/18:2(9Z,12Z)); Phosphate; Pyrophosphate; Water

References
PMID 16678169, PMID 21173190, PMID 22409430, PMID 16460752, PMID 24549054, PMID 7772607, PMID 14702039, PMID 17974005